Exchange and demand reactions in an organism or community that the file does not name
Subsystem of SRR9206455.asm1 (Gibbons-Lab/2021_microbiome_course_data), a genome-scale metabolic model of an organism or community that the file does not name. It holds 191 reactions.

Boundary reactions, cytosol, leaves the system: 2-Octaprenyl-6-hydroxyphenol; 4-Hydroxy-benzyl alcohol.
Boundary reactions, extracellular space, both ways: (S)-Propane-1,2-diol; 1,4-alpha-D-glucan; N 2 methyl 3 5 dinitrophenyl 4 methyl 3 5 dinitroaniline; 2 methylpropanoic acid; D-Glycerate 2-phosphate; N N bis 3 5 dinitrotolyl amine; 3 AMP; 3 CMP; Guanosine 3 phosphate; 3 methylbutanoic acid; 3-Phospho-D-glycerate; 3 UMP; 4-Aminobutanoate; 4-Aminobutanal; 4-Aminobenzoate; Trans 4 Hydroxy L proline; L-alanine-L-glutamate; Alpha L Arabinan; D-Arabitol; Acetaldehyde; N-Acetyl-D-glucosamine; N-Acetyl-L-glutamate; N-Acetyl-D-mannosamine; R Acetoin; 2-Oxoglutarate; D-Alanine; L-Alanine; Alginate 5 units of D mannuronate completelly acetylated; Allantoin; N-Acetyl-D-glucosamine(anhydrous)N-Acetylmuramic acid; L-Arabinose; Alpha-L-Arabinan (3 subunits); Arbutin 6-phosphate; Arbutin; L-Arginine; L-Asparagine; L-Aspartate; Benzoate; Calcium; L-Carnosine; Cellobiose; Choline; Citrate; Chloride; CO2; Co2+; Copper; L-Cysteine; Deoxyadenosine; Decanoate (n-C10:0); Deoxycytidine; Deoxyguanosine; Dihydroxyacetone; Deoxyinosine; Deoxyuridine; Enterochelin; Ethanolamine; D-Fructose 6-phosphate; Formaldehyde; Fe2+; Iron (Fe3+); Fe(III)dicitrate; Ferrypyoverdine P putida KT2440 specific; Fe-enterobactin; Folate; Formate; D-Fructose; Sn-Glycero-3-phosphocholine; Glycerophosphoglycerol; Glycerophosphoserine; D-Glucose 6-phosphate; Beta D-Galactose; D-Galactose; Galactitol; D-Galacturonate; D-Glucosamine 6-phosphate; D-Glucosamine; Glycolaldehyde; D-Glucose; D-Glucarate; D-Glucuronate; L-Glutamine; L-Glutamate; Beta-1,3/1,4-glucan (Barley, n=4, Glc beta1->3,4 Glc); Beta-1,3/1,4-glucan (Barley, n=6, Glc beta1->3,4 Glc); Glycine; D-Glyceraldehyde; Glycine betaine; Glycerol 3-phosphate; Glycerol; Reduced glutathione; Guanine; Hydrogen peroxide; H2O; Hydrogen sulfide; H+; L-Histidine; Hexanoate (n-C6:0); Isobutanol; L-Isoleucine; Indole; Myo-Inositol; Inosine; Iron bound extracellular staphyloferrin A; Iron bound extracellular staphyloferrin B; Potassium; L-Lactate; Lactose; L-Leucine; Laminaribiose; L-Lysine; L-Lyxose; M-Xylene; L-Malate; Maltose; D-Mannose 6-phosphate; D-Mannose; Mannotriose (beta-1,4); Melibiose; Methanol; D-Methionine; L-Methionine; L Methionine S oxide; Magnesium; Manganese; D-Mannitol; Molybdate; Methanesulfonate; Nitrous oxide; Ammonium; Nitrite; Nitrate; Nitric oxide; O2; Octadecenoate (n-C18:1); Octanoate (n-C8:0); Oxalate; P-methyltoluene; Phenylacetaldehyde; Phenylethyl alcohol; Phenethylamine; Pentanesulfonate; Phosphoenolpyruvate; L-Phenylalanine; Protoheme; Phosphate; Propanoyl phosphate; Phosphonate; L-Proline; L-Prolinylglycine.
Boundary reactions, extracellular space, both ways: O-Phospho-L-serine; Putrescine; Pyoverdine P putida specific; Raffinose; L-Rhamnose; Salmochelin-S4; Salmochelin-S4-Fe-III; D-Sorbitol; D-Serine; L-Serine; Sulfate; Spermidine; Staphyloferrin A; Staphyloferrin B; Sucrose; D-tartrate; Thiamin; L-Threonine; L-Threonine O-3-phosphate; Thymine; Thymidine; 2 4 6 Trinitrotoluene; Toluene; Trehalose; L-Tryptophan; Thiosulfate; Trithionate; L-Tyrosine; Undecaprenyl diphosphate; Undecaprenyl phosphate; UDPglucose; Uracil; L-Valine; Xanthosine; Xylotriose; D-Xylose; Xylan (4 backbone units, 1 glcur side chain); Xylobiose; Zinc.